Bacteroides fragilis YCH46 (cgj-tang/MAMBO_MCMC_run): Cysteine Metabolism
Organism: Bacteroides fragilis YCH46
5 reactions and 11 genes.
The model file names no subsystems; reactions are grouped by the subsystem or pathway that their identifiers have in BiGG, VMH, KEGG or MetaCyc, so a group may be only a fragment of its pathway.

- L-cysteinylglycine + H2O -> L-cysteine + Glycine in the cytosol. alanyl aminopeptidase (cys-gly) (EC 3.4.11.1), encoded by 6666666.58861.peg.840 or 6666666.58861.peg.3342 or 6666666.58861.peg.731 or 6666666.58861.peg.2629 or 6666666.58861.peg.4302.
- H2O + adenosine 3',5'-bismonophosphate(4-) -> AMP + phosphate in the cytosol. 3',5'-bisphosphate nucleotidase (EC 3.1.3.7), encoded by 6666666.58861.peg.1723.
- O-Acetyl-L-serine + Hydrogen sulfide -> acetate + L-cysteine + H+ in the cytosol. cysteine synthase (EC 2.5.1.47), encoded by 6666666.58861.peg.3544 or 6666666.58861.peg.4713.
- ATP + GTP + H2O + sulfate -> 5'-adenylyl sulfate(2-) + GDP + phosphate + Diphosphate in the cytosol. Sulfate adenyltransferase (EC 2.7.7.4), encoded by 6666666.58861.peg.1726 and 295405.11.peg.1621.
- 5'-adenylyl sulfate(2-) + ATP -> ADP + H+ + (2R,3S,4R,5R)-5-(6-amino-9H-purin-9-yl)-4-hydroxy-2-({[(sulfonatooxy)phosphinato]oxy}methyl)oxolan-3-yl phosphate in the cytosol. adenylyl-sulfate kinase (EC 2.7.1.25), encoded by 295405.11.peg.1618.

Genes: 295405.11.peg.1618, 6666666.58861.peg.840, 6666666.58861.peg.3342, 6666666.58861.peg.731, 6666666.58861.peg.2629, 6666666.58861.peg.4302, 6666666.58861.peg.1723, 6666666.58861.peg.3544, 6666666.58861.peg.4713, 6666666.58861.peg.1726, 295405.11.peg.1621